2_gapfilling_blastp (AuReMe/MeneVal): L-proline biosynthesis I
Organism: an organism or community that the file does not name
4 reactions and 3 genes.

reaction | equation | compartment | EC | gene rule | PMID
Glutamate 5-kinase | L-glutamate + ATP -> γ-L-glutamyl 5-phosphate + ADP | cytosol | - | c0389 | -
Gamma-glutamyl phosphate reductase | H+ + γ-L-glutamyl 5-phosphate + NADPH -> NADP+ + L-glutamate-5-semialdehyde + phosphate | cytosol | - | c0390 | -
L-glutamate 5-semialdehyde dehydratase (spontaneous) | H+ + H2O + (S)-1-pyrroline-5-carboxylate <-> L-glutamate-5-semialdehyde | cytosol | - | - | -
Pyrroline-5-carboxylate reductase | (S)-1-pyrroline-5-carboxylate + 2 H+ + NAD(P)H -> L-proline + NAD(P)+ | cytosol | - | c0493 | -